One subsystem of target_model_Cluster29_nrps (kaist-sbml/gem), a genome-scale metabolic model of an organism or community that the file does not name: 5 reactions and 3 genes.

1. rxn07743
   CoA + (6Z,9Z,12Z,15Z,18Z)-3-Oxotetracosapenta-6,9,12,15,18-enoyl-CoA ⇌ (4Z,7Z,10Z,13Z,16Z)-Docosapentaenoyl-CoA + Acetyl-CoA  (cytoplasm)
   Genes: SVEN_RS09860

2. rxn07727
   (6Z,9Z,12Z,15Z,18Z,21Z)-3-Oxotetracosahexa-6,9,12,15,18,21-enoyl-CoA + CoA ⇌ Acetyl-CoA + (4Z,7Z,10Z,13Z,16Z,19Z)-Docosahexaenoyl-CoA  (cytoplasm)
   Genes: SVEN_RS09860

3. steroyl-CoA,hydrogen-donor:oxygen oxidoreductase
   Stearoyl-CoA (n-C18:0CoA) + 2 H+ + 2 Ferrocytochrome + O2 ⇌ 2 Ferricytochrome + 2 H2O + Octadecenoyl-CoA (n-C18:1CoA)  (cytoplasm)
   Genes: SVEN_RS14610

4. Linoleoyl-CoA, hydrogen-donor:oxygen oxidoreductase
   2 H2O + gamma-linolenoyl-CoA(4-) + A ⇌ linoleoyl-CoA(4-) + Reduced + O2  (cytoplasm)
   Genes: SVEN_RS35940

5. rxn07723
   Reduced + O2 + α-linolenoyl-CoA ⇌ (6Z,9Z,12Z,15Z)-octadecatetraenoyl-CoA + 2 H2O + A  (cytoplasm)
   Genes: SVEN_RS35940

Genes: SVEN_RS35940, SVEN_RS09860, SVEN_RS14610

Subsystem: Biosynthesis of unsaturated fatty acids